Pathway: Valine, leucine and isoleucine degradation - Actinoplanes sp. NBRC 14428
KEGG pathway actr00280
Organism: Actinoplanes sp. NBRC 14428 (Prokaryotes > Bacteria > Actinomycetota > Actinoplanes)
Genes are placed on KEGG's reference pathway by orthology. The organism may not use every step.
Class: Metabolism > Amino acid metabolism

## Leucine degradation, leucine => acetoacetate + acetyl-CoA (module M00036, partly present)
1) L-Leucine <=> 4-Methyl-2-oxopentanoate. L-Leucine + 2-Oxoglutarate <=> 4-Methyl-2-oxopentanoate + L-Glutamate (R01090, EC 2.6.1.42). Catalysed by branched-chain amino acid aminotransferase: Asp14428_60670.
2) 4-Methyl-2-oxopentanoate + Enzyme N6-(lipoyl)lysine => [Dihydrolipoyllysine-residue (2-methylpropanoyl)transferase] S-(3-methylbutanoyl)dihydrolipoyllysine. 4-Methyl-2-oxopentanoate + Thiamin diphosphate <=> 3-Methyl-1-hydroxybutyl-ThPP + CO2 (R07601, EC 1.2.4.4). Catalysed by 2-oxoisovalerate dehydrogenase E1 component subunit alpha: Asp14428_15590, pdhA (Asp14428_46220); 2-oxoisovalerate dehydrogenase E1 component subunit beta: Asp14428_15580, Asp14428_46230; 2-oxoisovalerate dehydrogenase E1 component: Asp14428_27620. Then: 3-Methyl-1-hydroxybutyl-ThPP + Enzyme N6-(lipoyl)lysine <=> [Dihydrolipoyllysine-residue (2-methylpropanoyl)transferase] S-(3-methylbutanoyl)dihydrolipoyllysine + Thiamin diphosphate (R07602, EC 1.2.4.4). Catalysed by 2-oxoisovalerate dehydrogenase E1 component subunit alpha: Asp14428_15590, pdhA; 2-oxoisovalerate dehydrogenase E1 component subunit beta: Asp14428_15580, Asp14428_46230; 2-oxoisovalerate dehydrogenase E1 component: Asp14428_27620.
3) [Dihydrolipoyllysine-residue (2-methylpropanoyl)transferase] S-(3-methylbutanoyl)dihydrolipoyllysine => 3-Methylbutanoyl-CoA + Enzyme N6-(dihydrolipoyl)lysine. 3-Methylbutanoyl-CoA + Enzyme N6-(dihydrolipoyl)lysine <=> CoA + [Dihydrolipoyllysine-residue (2-methylpropanoyl)transferase] S-(3-methylbutanoyl)dihydrolipoyllysine (R04097, EC 2.3.1.168). Catalysed by 2-oxoisovalerate dehydrogenase E2 component (dihydrolipoyl transacylase): pdhC (Asp14428_15570), Asp14428_46240.
4) Enzyme N6-(dihydrolipoyl)lysine => Enzyme N6-(lipoyl)lysine. Enzyme N6-(dihydrolipoyl)lysine + NAD+ <=> Enzyme N6-(lipoyl)lysine + NADH + H+ (R07618, EC 1.8.1.4). Catalysed by dihydrolipoyl dehydrogenase: pdhD_1 (Asp14428_26730).
5) From the product of step 3: 3-Methylbutanoyl-CoA => 3-Methylcrotonyl-CoA. 3-Methylbutanoyl-CoA + FAD <=> 3-Methylcrotonyl-CoA + FADH2 (R04095, EC 1.3.8.7). Catalysed by acyl-CoA dehydrogenase: acd_2 (Asp14428_55850), acd_3 (Asp14428_55980).
6) 3-Methylcrotonyl-CoA => 3-Methylglutaconyl-CoA. Reaction R04138. No gene is listed for this step.
7) 3-Methylglutaconyl-CoA <=> (S)-3-Hydroxy-3-methylglutaryl-CoA. (S)-3-Hydroxy-3-methylglutaryl-CoA <=> 3-Methylglutaconyl-CoA + H2O (R02085, EC 4.2.1.18). Catalysed by methylglutaconyl-CoA hydratase: paaG_2 (Asp14428_30460).
8) (S)-3-Hydroxy-3-methylglutaryl-CoA => Acetoacetate. (S)-3-Hydroxy-3-methylglutaryl-CoA <=> Acetyl-CoA + Acetoacetate (R01360, EC 4.1.3.4). Catalysed by hydroxymethylglutaryl-CoA lyase: Asp14428_46840.

## Further reactions
  Propanoyl-CoA => (S)-Methylmalonyl-CoA. ATP + Propanoyl-CoA + HCO3- <=> ADP + Orthophosphate + (S)-Methylmalonyl-CoA (R01859, EC 6.4.1.3). Catalysed by acetyl-CoA/propionyl-CoA/long-chain acyl-CoA carboxylase, biotin carboxylase, biotin carboxyl carrier protein: Asp14428_55000; propionyl-CoA/long-chain acyl-CoA carboxylase carboxyl transferase subunit: Asp14428_55120.
  (S)-Methylmalonyl-CoA <=> (R)-Methylmalonyl-CoA. (R)-Methylmalonyl-CoA <=> (S)-Methylmalonyl-CoA (R02765, EC 5.1.99.1). Catalysed by methylmalonyl-CoA/ethylmalonyl-CoA epimerase: mce (Asp14428_59940).
  (R)-Methylmalonyl-CoA <=> Succinyl-CoA (R00833, EC 5.4.99.2). Catalysed by methylmalonyl-CoA mutase, N-terminal domain: Asp14428_54890.
  L-Leucine <=> 4-Methyl-2-oxopentanoate. L-Leucine + H2O + NAD+ <=> 4-Methyl-2-oxopentanoate + Ammonia + NADH + H+ (R01088, EC 1.4.1.9). Catalysed by leucine dehydrogenase: Asp14428_75530.
  3-Methyl-2-oxobutanoic acid + Thiamin diphosphate => 2-Methyl-1-hydroxypropyl-ThPP. 3-Methyl-2-oxobutanoic acid + Thiamin diphosphate <=> 2-Methyl-1-hydroxypropyl-ThPP + CO2 (R07599, EC 1.2.4.4). Catalysed by 2-oxoisovalerate dehydrogenase E1 component subunit alpha: Asp14428_15590, pdhA; 2-oxoisovalerate dehydrogenase E1 component subunit beta: Asp14428_15580, Asp14428_46230; 2-oxoisovalerate dehydrogenase E1 component: Asp14428_27620.
  2-Methyl-1-hydroxypropyl-ThPP + Enzyme N6-(lipoyl)lysine <=> [Dihydrolipoyllysine-residue (2-methylpropanoyl)transferase] S-(2-methylpropanoyl)dihydrolipoyllysine + Thiamin diphosphate (R07600, EC 1.2.4.4). Catalysed by 2-oxoisovalerate dehydrogenase E1 component subunit alpha: Asp14428_15590, pdhA; 2-oxoisovalerate dehydrogenase E1 component subunit beta: Asp14428_15580, Asp14428_46230; 2-oxoisovalerate dehydrogenase E1 component: Asp14428_27620.
  (S)-3-Methyl-2-oxopentanoic acid + Thiamin diphosphate => 2-Methyl-1-hydroxybutyl-ThPP. (S)-3-Methyl-2-oxopentanoic acid + Thiamin diphosphate <=> 2-Methyl-1-hydroxybutyl-ThPP + CO2 (R07603, EC 1.2.4.4). Catalysed by 2-oxoisovalerate dehydrogenase E1 component subunit alpha: Asp14428_15590, pdhA; 2-oxoisovalerate dehydrogenase E1 component subunit beta: Asp14428_15580, Asp14428_46230; 2-oxoisovalerate dehydrogenase E1 component: Asp14428_27620.
  Enzyme N6-(lipoyl)lysine + 2-Methyl-1-hydroxybutyl-ThPP => [Dihydrolipoyllysine-residue (2-methylpropanoyl)transferase] S-(2-methylbutanoyl)dihydrolipoyllysine + Thiamin diphosphate. 2-Methyl-1-hydroxybutyl-ThPP + Enzyme N6-(lipoyl)lysine <=> [Dihydrolipoyllysine-residue (2-methylpropanoyl)transferase] S-(2-methylbutanoyl)dihydrolipoyllysine + Thiamin diphosphate (R07604, EC 1.2.4.4). Catalysed by 2-oxoisovalerate dehydrogenase E1 component subunit alpha: Asp14428_15590, pdhA; 2-oxoisovalerate dehydrogenase E1 component subunit beta: Asp14428_15580, Asp14428_46230; 2-oxoisovalerate dehydrogenase E1 component: Asp14428_27620.
  [Dihydrolipoyllysine-residue (2-methylpropanoyl)transferase] S-(2-methylbutanoyl)dihydrolipoyllysine => (S)-2-Methylbutanoyl-CoA + Enzyme N6-(dihydrolipoyl)lysine. (S)-2-Methylbutanoyl-CoA + Enzyme N6-(dihydrolipoyl)lysine <=> CoA + [Dihydrolipoyllysine-residue (2-methylpropanoyl)transferase] S-(2-methylbutanoyl)dihydrolipoyllysine (R03174, EC 2.3.1.168). Catalysed by 2-oxoisovalerate dehydrogenase E2 component (dihydrolipoyl transacylase): pdhC, Asp14428_46240.
  (S)-2-Methylbutanoyl-CoA => 2-Methylbut-2-enoyl-CoA. (S)-2-Methylbutanoyl-CoA + Acceptor <=> 2-Methylbut-2-enoyl-CoA + Reduced acceptor (R03172, EC 1.3.8.5, 1.3.8.7). Catalysed by acyl-CoA dehydrogenase: acd_2, acd_3; short-chain 2-methylacyl-CoA dehydrogenase: Asp14428_46800.
  2-Methylbut-2-enoyl-CoA => (2S,3S)-3-Hydroxy-2-methylbutanoyl-CoA. (2S,3S)-3-Hydroxy-2-methylbutanoyl-CoA <=> 2-Methylbut-2-enoyl-CoA + H2O (R04204, EC 4.2.1.17). Catalysed by enoyl-CoA hydratase: Asp14428_57930, paaG_4 (Asp14428_60200).
  2-Methylacetoacetyl-CoA => Propanoyl-CoA + Acetyl-CoA. Propanoyl-CoA + Acetyl-CoA <=> CoA + 2-Methylacetoacetyl-CoA (R00927, EC 2.3.1.16). Catalysed by acetyl-CoA acyltransferase: fadA_1 (Asp14428_15070), fadA_2 (Asp14428_48440), fadA_3 (Asp14428_63930).
  Acetyl-CoA <=> Acetoacetyl-CoA. 2 Acetyl-CoA <=> CoA + Acetoacetyl-CoA (R00238, EC 2.3.1.16, 2.3.1.9). Catalysed by acetyl-CoA C-acetyltransferase: Asp14428_36410, Asp14428_59950; acetyl-CoA acyltransferase: fadA_1, fadA_2, fadA_3.
  [Dihydrolipoyllysine-residue (2-methylpropanoyl)transferase] S-(2-methylpropanoyl)dihydrolipoyllysine => 2-Methylpropanoyl-CoA + Enzyme N6-(dihydrolipoyl)lysine. 2-Methylpropanoyl-CoA + Enzyme N6-(dihydrolipoyl)lysine <=> CoA + [Dihydrolipoyllysine-residue (2-methylpropanoyl)transferase] S-(2-methylpropanoyl)dihydrolipoyllysine (R02662, EC 2.3.1.168). Catalysed by 2-oxoisovalerate dehydrogenase E2 component (dihydrolipoyl transacylase): pdhC, Asp14428_46240.
  2-Methylpropanoyl-CoA => 2-Methylprop-2-enoyl-CoA. 2-Methylpropanoyl-CoA + Acceptor <=> 2-Methylprop-2-enoyl-CoA + Reduced acceptor (R02661, EC 1.3.8.5, 1.3.8.7). Catalysed by acyl-CoA dehydrogenase: acd_2, acd_3; short-chain 2-methylacyl-CoA dehydrogenase: Asp14428_46800.
  2-Methylprop-2-enoyl-CoA => (S)-3-Hydroxyisobutyryl-CoA. 2-Methylprop-2-enoyl-CoA + H2O <=> (S)-3-Hydroxyisobutyryl-CoA (R04224, EC 4.2.1.17). Catalysed by enoyl-CoA hydratase: Asp14428_57930, paaG_4.
  (S)-3-Hydroxyisobutyrate <=> (S)-Methylmalonate semialdehyde. (S)-3-Hydroxyisobutyrate + NAD+ <=> (S)-Methylmalonate semialdehyde + NADH + H+ (R05066, EC 1.1.1.31). Catalysed by 3-hydroxyisobutyrate dehydrogenase: Asp14428_03340, mmsB (Asp14428_13580).
  (S)-Methylmalonate semialdehyde => Methylmalonate. (S)-Methylmalonate semialdehyde + NAD+ + H2O <=> Methylmalonate + NADH + H+ (R03869, EC 1.2.1.3). Catalysed by aldehyde dehydrogenase (NAD+): Asp14428_54810, Asp14428_55870, Asp14428_67020.
  3-Methylcrotonyl-CoA <=> 3-Hydroxyisovaleryl-CoA. 3-Hydroxyisovaleryl-CoA <=> 3-Methylcrotonyl-CoA + H2O (R04137, EC 4.2.1.17). Catalysed by enoyl-CoA hydratase: Asp14428_57930, paaG_4.
  Acetoacetate => Acetoacetyl-CoA. ATP + Acetoacetate + CoA <=> AMP + Diphosphate + Acetoacetyl-CoA (R01357, EC 6.2.1.16). Catalysed by acetoacetyl-CoA synthetase: Asp14428_36020.
  L-Valine <=> 3-Methyl-2-oxobutanoic acid. L-Valine + 2-Oxoglutarate <=> 3-Methyl-2-oxobutanoic acid + L-Glutamate (R01214, EC 2.6.1.42). Catalysed by branched-chain amino acid aminotransferase: Asp14428_60670.
  L-Valine <=> 3-Methyl-2-oxobutanoic acid. L-Valine + H2O + NAD+ <=> 3-Methyl-2-oxobutanoic acid + Ammonia + NADH + H+ (R01434, EC 1.4.1.23, 1.4.1.9). Catalysed by leucine dehydrogenase: Asp14428_75530; valine dehydrogenase (NAD+): Asp14428_76480, Asp14428_45710.
  2-Methyl-3-oxopropanoate => Propanoyl-CoA. 2-Methyl-3-oxopropanoate + CoA + NAD+ <=> Propanoyl-CoA + CO2 + NADH + H+ (R00922, EC 1.2.1.27). Catalysed by malonate-semialdehyde dehydrogenase (acetylating) / methylmalonate-semialdehyde dehydrogenase: mmsA (Asp14428_77530).
  L-Isoleucine <=> (S)-3-Methyl-2-oxopentanoic acid. L-Isoleucine + 2-Oxoglutarate <=> (S)-3-Methyl-2-oxopentanoic acid + L-Glutamate (R02199, EC 2.6.1.42). Catalysed by branched-chain amino acid aminotransferase: Asp14428_60670.
  L-3-Aminoisobutanoate <=> (S)-Methylmalonate semialdehyde. L-3-Aminoisobutanoate + 2-Oxoglutarate <=> (S)-Methylmalonate semialdehyde + L-Glutamate (R04188, EC 2.6.1.22). Catalysed by 4-aminobutyrate aminotransferase / (S)-3-amino-2-methylpropionate transaminase / 5-aminovalerate transaminase: gabT (Asp14428_02480).
